# Viral life cycle - HIV-1 - Rhodococcus sp. P1Y
KEGG pathway rhop03250
Organism: Rhodococcus sp. P1Y (Prokaryotes > Bacteria > Actinomycetota > Rhodococcus)
The steps and any description are KEGG's general ones. This genome's genes are matched to them by orthology.
Class: Genetic Information Processing > Information processing in viruses

Genes
- D8W71_03515: peptidylprolyl isomerase [K03767; EC 5.2.1.8]
